Metabolic pathways - Bordetella parapertussis 12822 (part 1 of 7)
KEGG pathway bpa01100
Organism: Bordetella parapertussis 12822 (Prokaryotes > Bacteria > Betaproteobacteria > Bordetella)
The steps and any description are KEGG's general ones. This genome's genes are matched to them by orthology.
Class: Pathway map

## Fatty acid biosynthesis, elongation (module M00083, complete in this genome)
1. Acetyl-[acyl-carrier protein] + Malonyl-[acyl-carrier protein] <=> Acetoacetyl-[acp]. Acetyl-[acyl-carrier protein] + Malonyl-[acyl-carrier protein] <=> Acetoacetyl-[acp] + CO2 + Acyl-carrier protein (R04355, EC 2.3.1.179). Catalysed by 3-oxoacyl-[acyl-carrier-protein] synthase II: fabF (BPP3303).
2. Acetoacetyl-[acp] <=> (3R)-3-Hydroxybutanoyl-[acyl-carrier protein]. (3R)-3-Hydroxybutanoyl-[acyl-carrier protein] + NADP+ <=> Acetoacetyl-[acp] + NADPH + H+ (R04533, EC 1.1.1.100). Catalysed by 3-oxoacyl-[acyl-carrier protein] reductase: BPP1836, fabG (BPP2016), BPP2100, BPP3210, fabG (BPP3305), BPP3372, BPP3417, BPP3739.
3. (3R)-3-Hydroxybutanoyl-[acyl-carrier protein] <=> But-2-enoyl-[acyl-carrier protein]. (3R)-3-Hydroxybutanoyl-[acyl-carrier protein] <=> But-2-enoyl-[acyl-carrier protein] + H2O (R04428, EC 4.2.1.59). Catalysed by 3-hydroxyacyl-[acyl-carrier-protein] dehydratase: fabZ (BPP1538).
4. But-2-enoyl-[acyl-carrier protein] <=> Butyryl-[acp]. Butyryl-[acp] + NAD+ <=> But-2-enoyl-[acyl-carrier protein] + NADH + H+ (R04429, EC 1.3.1.9). Catalysed by enoyl-[acyl-carrier protein] reductase I: fabI (BPP1167), fabI (BPP3838). Alternatively: Butyryl-[acp] + NADP+ <=> But-2-enoyl-[acyl-carrier protein] + NADPH + H+ (R04430, EC 1.3.1.10). Catalysed by enoyl-[acyl-carrier protein] reductase I: fabI.
5. Butyryl-[acp] + Malonyl-[acyl-carrier protein] <=> 3-Oxohexanoyl-[acp]. Butyryl-[acp] + Malonyl-[acyl-carrier protein] <=> 3-Oxohexanoyl-[acp] + CO2 + Acyl-carrier protein (R04952, EC 2.3.1.179). Catalysed by 3-oxoacyl-[acyl-carrier-protein] synthase II: fabF.
6. 3-Oxohexanoyl-[acp] <=> (3R)-3-Hydroxyhexanoyl-[acyl-carrier protein]. (3R)-3-Hydroxyhexanoyl-[acyl-carrier protein] + NADP+ <=> 3-Oxohexanoyl-[acp] + NADPH + H+ (R04953, EC 1.1.1.100). Catalysed by 3-oxoacyl-[acyl-carrier protein] reductase: BPP1836, fabG, BPP2100, BPP3210, BPP3372, BPP3417, BPP3739.
7. (3R)-3-Hydroxyhexanoyl-[acyl-carrier protein] <=> trans-Hex-2-enoyl-[acp]. (3R)-3-Hydroxyhexanoyl-[acyl-carrier protein] <=> trans-Hex-2-enoyl-[acp] + H2O (R04954, EC 4.2.1.59). Catalysed by 3-hydroxyacyl-[acyl-carrier-protein] dehydratase: fabZ.
8. trans-Hex-2-enoyl-[acp] <=> Hexanoyl-[acp]. Hexanoyl-[acp] + NAD+ <=> trans-Hex-2-enoyl-[acp] + NADH + H+ (R04955, EC 1.3.1.9). Catalysed by enoyl-[acyl-carrier protein] reductase I: fabI. Alternatively: Hexanoyl-[acp] + NADP+ <=> trans-Hex-2-enoyl-[acp] + NADPH + H+ (R04956, EC 1.3.1.10). Catalysed by enoyl-[acyl-carrier protein] reductase I: fabI.
9. Hexanoyl-[acp] + Malonyl-[acyl-carrier protein] <=> 3-Oxooctanoyl-[acp]. Hexanoyl-[acp] + Malonyl-[acyl-carrier protein] <=> 3-Oxooctanoyl-[acp] + CO2 + Acyl-carrier protein (R04957, EC 2.3.1.179). Catalysed by 3-oxoacyl-[acyl-carrier-protein] synthase II: fabF.
10. 3-Oxooctanoyl-[acp] <=> (3R)-3-Hydroxyoctanoyl-[acyl-carrier protein]. (3R)-3-Hydroxyoctanoyl-[acyl-carrier protein] + NADP+ <=> 3-Oxooctanoyl-[acp] + NADPH + H+ (R04536, EC 1.1.1.100). Catalysed by 3-oxoacyl-[acyl-carrier protein] reductase: BPP1836, fabG, BPP2100, BPP3210, BPP3372, BPP3417, BPP3739.
11. (3R)-3-Hydroxyoctanoyl-[acyl-carrier protein] <=> trans-Oct-2-enoyl-[acp]. (3R)-3-Hydroxyoctanoyl-[acyl-carrier protein] <=> trans-Oct-2-enoyl-[acp] + H2O (R04537, EC 4.2.1.59). Catalysed by 3-hydroxyacyl-[acyl-carrier-protein] dehydratase: fabZ.
12. trans-Oct-2-enoyl-[acp] <=> Octanoyl-[acp]. Octanoyl-[acp] + NAD+ <=> trans-Oct-2-enoyl-[acp] + NADH + H+ (R04958, EC 1.3.1.9). Catalysed by enoyl-[acyl-carrier protein] reductase I: fabI. Alternatively: Octanoyl-[acp] + NADP+ <=> trans-Oct-2-enoyl-[acp] + NADPH + H+ (R04959, EC 1.3.1.10). Catalysed by enoyl-[acyl-carrier protein] reductase I: fabI.
13. Octanoyl-[acp] + Malonyl-[acyl-carrier protein] <=> 3-Oxodecanoyl-[acp]. Octanoyl-[acp] + Malonyl-[acyl-carrier protein] <=> 3-Oxodecanoyl-[acp] + CO2 + Acyl-carrier protein (R04960, EC 2.3.1.179). Catalysed by 3-oxoacyl-[acyl-carrier-protein] synthase II: fabF.
14. 3-Oxodecanoyl-[acp] <=> (3R)-3-Hydroxydecanoyl-[acyl-carrier protein]. (3R)-3-Hydroxydecanoyl-[acyl-carrier protein] + NADP+ <=> 3-Oxodecanoyl-[acp] + NADPH (R04534, EC 1.1.1.100). Catalysed by 3-oxoacyl-[acyl-carrier protein] reductase: BPP1836, fabG, BPP2100, BPP3210, BPP3372, BPP3417, BPP3739.
15. (3R)-3-Hydroxydecanoyl-[acyl-carrier protein] <=> trans-Dec-2-enoyl-[acp]. (3R)-3-Hydroxydecanoyl-[acyl-carrier protein] <=> trans-Dec-2-enoyl-[acp] + H2O (R04535, EC 4.2.1.59). Catalysed by 3-hydroxyacyl-[acyl-carrier-protein] dehydratase: fabZ.
16. trans-Dec-2-enoyl-[acp] <=> Decanoyl-[acp]. Decanoyl-[acp] + NAD+ <=> trans-Dec-2-enoyl-[acp] + NADH + H+ (R04961, EC 1.3.1.9). Catalysed by enoyl-[acyl-carrier protein] reductase I: fabI. Alternatively: Decanoyl-[acp] + NADP+ <=> trans-Dec-2-enoyl-[acp] + NADPH + H+ (R04962, EC 1.3.1.10). Catalysed by enoyl-[acyl-carrier protein] reductase I: fabI.
17. Decanoyl-[acp] + Malonyl-[acyl-carrier protein] <=> 3-Oxododecanoyl-[acp]. Decanoyl-[acp] + Malonyl-[acyl-carrier protein] <=> 3-Oxododecanoyl-[acp] + CO2 + Acyl-carrier protein (R04963, EC 2.3.1.179). Catalysed by 3-oxoacyl-[acyl-carrier-protein] synthase II: fabF.
18. 3-Oxododecanoyl-[acp] <=> (3R)-3-Hydroxydodecanoyl-[acyl-carrier protein]. (3R)-3-Hydroxydodecanoyl-[acyl-carrier protein] + NADP+ <=> 3-Oxododecanoyl-[acp] + NADPH + H+ (R04964, EC 1.1.1.100). Catalysed by 3-oxoacyl-[acyl-carrier protein] reductase: BPP1836, fabG, BPP2100, BPP3210, BPP3372, BPP3417, BPP3739.
19. (3R)-3-Hydroxydodecanoyl-[acyl-carrier protein] <=> trans-Dodec-2-enoyl-[acp]. (3R)-3-Hydroxydodecanoyl-[acyl-carrier protein] <=> trans-Dodec-2-enoyl-[acp] + H2O (R04965, EC 4.2.1.59). Catalysed by 3-hydroxyacyl-[acyl-carrier-protein] dehydratase: fabZ.
20. trans-Dodec-2-enoyl-[acp] <=> Dodecanoyl-[acyl-carrier protein]. Dodecanoyl-[acyl-carrier protein] + NAD+ <=> trans-Dodec-2-enoyl-[acp] + NADH + H+ (R04724, EC 1.3.1.9). Catalysed by enoyl-[acyl-carrier protein] reductase I: fabI. Alternatively: Dodecanoyl-[acyl-carrier protein] + NADP+ <=> trans-Dodec-2-enoyl-[acp] + NADPH + H+ (R04725, EC 1.3.1.10). Catalysed by enoyl-[acyl-carrier protein] reductase I: fabI.
21. Dodecanoyl-[acyl-carrier protein] + Malonyl-[acyl-carrier protein] <=> 3-Oxotetradecanoyl-[acp]. Dodecanoyl-[acyl-carrier protein] + Malonyl-[acyl-carrier protein] <=> 3-Oxotetradecanoyl-[acp] + CO2 + Acyl-carrier protein (R04726, EC 2.3.1.179). Catalysed by 3-oxoacyl-[acyl-carrier-protein] synthase II: fabF.
22. 3-Oxotetradecanoyl-[acp] <=> (3R)-3-Hydroxytetradecanoyl-[acyl-carrier protein]. (3R)-3-Hydroxytetradecanoyl-[acyl-carrier protein] + NADP+ <=> 3-Oxotetradecanoyl-[acp] + NADPH + H+ (R04566, EC 1.1.1.100). Catalysed by 3-oxoacyl-[acyl-carrier protein] reductase: BPP1836, fabG, BPP2100, BPP3210, BPP3372, BPP3417, BPP3739.
23. (3R)-3-Hydroxytetradecanoyl-[acyl-carrier protein] <=> trans-Tetradec-2-enoyl-[acp]. (3R)-3-Hydroxytetradecanoyl-[acyl-carrier protein] <=> trans-Tetradec-2-enoyl-[acp] + H2O (R04568, EC 4.2.1.59). Catalysed by 3-hydroxyacyl-[acyl-carrier-protein] dehydratase: fabZ.
24. trans-Tetradec-2-enoyl-[acp] <=> Tetradecanoyl-[acp]. Tetradecanoyl-[acp] + NAD+ <=> trans-Tetradec-2-enoyl-[acp] + NADH + H+ (R04966, EC 1.3.1.9). Catalysed by enoyl-[acyl-carrier protein] reductase I: fabI. Alternatively: Tetradecanoyl-[acp] + NADP+ <=> trans-Tetradec-2-enoyl-[acp] + NADPH + H+ (R04967, EC 1.3.1.10). Catalysed by enoyl-[acyl-carrier protein] reductase I: fabI.
25. Tetradecanoyl-[acp] + Malonyl-[acyl-carrier protein] <=> 3-Oxohexadecanoyl-[acp]. Tetradecanoyl-[acp] + Malonyl-[acyl-carrier protein] <=> 3-Oxohexadecanoyl-[acp] + CO2 + Acyl-carrier protein (R04968, EC 2.3.1.179). Catalysed by 3-oxoacyl-[acyl-carrier-protein] synthase II: fabF.
26. 3-Oxohexadecanoyl-[acp] <=> (3R)-3-Hydroxypalmitoyl-[acyl-carrier protein]. (3R)-3-Hydroxypalmitoyl-[acyl-carrier protein] + NADP+ <=> 3-Oxohexadecanoyl-[acp] + NADPH + H+ (R04543, EC 1.1.1.100). Catalysed by 3-oxoacyl-[acyl-carrier protein] reductase: BPP1836, fabG, BPP2100, BPP3210, BPP3372, BPP3417, BPP3739.
27. (3R)-3-Hydroxypalmitoyl-[acyl-carrier protein] <=> trans-Hexadec-2-enoyl-[acp]. (3R)-3-Hydroxypalmitoyl-[acyl-carrier protein] <=> trans-Hexadec-2-enoyl-[acp] + H2O (R04544, EC 4.2.1.59). Catalysed by 3-hydroxyacyl-[acyl-carrier-protein] dehydratase: fabZ.
28. trans-Hexadec-2-enoyl-[acp] <=> Hexadecanoyl-[acp]. Hexadecanoyl-[acp] + NAD+ <=> trans-Hexadec-2-enoyl-[acp] + NADH + H+ (R04969, EC 1.3.1.9). Catalysed by enoyl-[acyl-carrier protein] reductase I: fabI. Alternatively: Hexadecanoyl-[acp] + NADP+ <=> trans-Hexadec-2-enoyl-[acp] + NADPH + H+ (R04970, EC 1.3.1.10). Catalysed by enoyl-[acyl-carrier protein] reductase I: fabI.

## beta-Oxidation (module M00087, complete in this genome)
1. Palmitoyl-CoA <=> trans-Hexadec-2-enoyl-CoA. Palmitoyl-CoA + FAD <=> trans-Hexadec-2-enoyl-CoA + FADH2 (R01279, EC 1.3.8.7, 1.3.99.-). Catalysed by acyl-CoA dehydrogenase: BPP2810; acyl-CoA dehydrogenase: BPP3661.
2. trans-Hexadec-2-enoyl-CoA <=> (S)-3-Hydroxyhexadecanoyl-CoA. (S)-3-Hydroxyhexadecanoyl-CoA <=> trans-Hexadec-2-enoyl-CoA + H2O (R04738, EC 4.2.1.17). Catalysed by enoyl-CoA hydratase: BPP4144; 3-hydroxyacyl-CoA dehydrogenase / enoyl-CoA hydratase / 3-hydroxybutyryl-CoA epimerase: BPP2343.
3. (S)-3-Hydroxyhexadecanoyl-CoA <=> 3-Oxopalmitoyl-CoA. (S)-3-Hydroxyhexadecanoyl-CoA + NAD+ <=> 3-Oxopalmitoyl-CoA + NADH + H+ (R04737, EC 1.1.1.35). Catalysed by 3-hydroxyacyl-CoA dehydrogenase / enoyl-CoA hydratase / 3-hydroxybutyryl-CoA epimerase: BPP2343; 3-hydroxyacyl-CoA dehydrogenase: BPP2341, BPP4217.
4. 3-Oxopalmitoyl-CoA <=> Tetradecanoyl-CoA + Acetyl-CoA. Reaction R03991. No gene is listed for this step.
5. Tetradecanoyl-CoA <=> trans-Tetradec-2-enoyl-CoA. Tetradecanoyl-CoA + FAD <=> trans-Tetradec-2-enoyl-CoA + FADH2 (R03990, EC 1.3.8.7, 1.3.99.-). Catalysed by acyl-CoA dehydrogenase: BPP2810; acyl-CoA dehydrogenase: BPP3661.
6. trans-Tetradec-2-enoyl-CoA <=> (S)-3-Hydroxytetradecanoyl-CoA. (S)-3-Hydroxytetradecanoyl-CoA <=> trans-Tetradec-2-enoyl-CoA + H2O (R04740, EC 4.2.1.17). Catalysed by enoyl-CoA hydratase: BPP4144; 3-hydroxyacyl-CoA dehydrogenase / enoyl-CoA hydratase / 3-hydroxybutyryl-CoA epimerase: BPP2343.
7. (S)-3-Hydroxytetradecanoyl-CoA <=> 3-Oxotetradecanoyl-CoA. (S)-3-Hydroxytetradecanoyl-CoA + NAD+ <=> 3-Oxotetradecanoyl-CoA + NADH (R04739, EC 1.1.1.35). Catalysed by 3-hydroxyacyl-CoA dehydrogenase / enoyl-CoA hydratase / 3-hydroxybutyryl-CoA epimerase: BPP2343; 3-hydroxyacyl-CoA dehydrogenase: BPP2341, BPP4217.
8. 3-Oxotetradecanoyl-CoA <=> Lauroyl-CoA + Acetyl-CoA. Reaction R03858. No gene is listed for this step.
9. Lauroyl-CoA <=> 2-trans-Dodecenoyl-CoA. Lauroyl-CoA + FAD <=> 2-trans-Dodecenoyl-CoA + FADH2 (R03857, EC 1.3.8.7, 1.3.99.-). Catalysed by acyl-CoA dehydrogenase: BPP2810; acyl-CoA dehydrogenase: BPP3661.
10. 2-trans-Dodecenoyl-CoA <=> (S)-3-Hydroxydodecanoyl-CoA. (S)-3-Hydroxydodecanoyl-CoA <=> 2-trans-Dodecenoyl-CoA + H2O (R04170, EC 4.2.1.17). Catalysed by enoyl-CoA hydratase: BPP4144; 3-hydroxyacyl-CoA dehydrogenase / enoyl-CoA hydratase / 3-hydroxybutyryl-CoA epimerase: BPP2343.
11. (S)-3-Hydroxydodecanoyl-CoA <=> 3-Oxododecanoyl-CoA. (S)-3-Hydroxydodecanoyl-CoA + NAD+ <=> 3-Oxododecanoyl-CoA + NADH + H+ (R04741, EC 1.1.1.35). Catalysed by 3-hydroxyacyl-CoA dehydrogenase / enoyl-CoA hydratase / 3-hydroxybutyryl-CoA epimerase: BPP2343; 3-hydroxyacyl-CoA dehydrogenase: BPP2341, BPP4217.
12. 3-Oxododecanoyl-CoA <=> Decanoyl-CoA + Acetyl-CoA. Reaction R04742. No gene is listed for this step.
13. Decanoyl-CoA <=> trans-Dec-2-enoyl-CoA. Decanoyl-CoA + FAD <=> trans-Dec-2-enoyl-CoA + FADH2 (R04754, EC 1.3.8.7, 1.3.99.-). Catalysed by acyl-CoA dehydrogenase: BPP2810; acyl-CoA dehydrogenase: BPP3661.
14. trans-Dec-2-enoyl-CoA <=> (S)-Hydroxydecanoyl-CoA. (S)-Hydroxydecanoyl-CoA <=> trans-Dec-2-enoyl-CoA + H2O (R04744, EC 4.2.1.17). Catalysed by enoyl-CoA hydratase: BPP4144; 3-hydroxyacyl-CoA dehydrogenase / enoyl-CoA hydratase / 3-hydroxybutyryl-CoA epimerase: BPP2343.
15. (S)-Hydroxydecanoyl-CoA <=> 3-Oxodecanoyl-CoA. (S)-Hydroxydecanoyl-CoA + NAD+ <=> 3-Oxodecanoyl-CoA + NADH + H+ (R04743, EC 1.1.1.35). Catalysed by 3-hydroxyacyl-CoA dehydrogenase: BPP2341, BPP4217.
16. 3-Oxodecanoyl-CoA <=> Octanoyl-CoA + Acetyl-CoA. Reaction R03778. No gene is listed for this step.
17. Octanoyl-CoA <=> trans-Oct-2-enoyl-CoA. Octanoyl-CoA + FAD <=> trans-Oct-2-enoyl-CoA + FADH2 (R03777, EC 1.3.8.7, 1.3.99.-). Catalysed by acyl-CoA dehydrogenase: BPP2810; acyl-CoA dehydrogenase: BPP3661.
18. trans-Oct-2-enoyl-CoA <=> (S)-3-Hydroxyoctanoyl-CoA. (S)-3-Hydroxyoctanoyl-CoA <=> trans-Oct-2-enoyl-CoA + H2O (R04746, EC 4.2.1.17). Catalysed by enoyl-CoA hydratase: BPP4144; 3-hydroxyacyl-CoA dehydrogenase / enoyl-CoA hydratase / 3-hydroxybutyryl-CoA epimerase: BPP2343.
19. (S)-3-Hydroxyoctanoyl-CoA <=> 3-Oxooctanoyl-CoA. (S)-3-Hydroxyoctanoyl-CoA + NAD+ <=> 3-Oxooctanoyl-CoA + NADH + H+ (R04745, EC 1.1.1.35). Catalysed by 3-hydroxyacyl-CoA dehydrogenase / enoyl-CoA hydratase / 3-hydroxybutyryl-CoA epimerase: BPP2343; 3-hydroxyacyl-CoA dehydrogenase: BPP2341, BPP4217.
20. 3-Oxooctanoyl-CoA <=> Hexanoyl-CoA + Acetyl-CoA. Reaction R04747. No gene is listed for this step.
21. Hexanoyl-CoA <=> trans-Hex-2-enoyl-CoA. Hexanoyl-CoA + FAD <=> trans-Hex-2-enoyl-CoA + FADH2 (R04751, EC 1.3.8.7, 1.3.99.-). Catalysed by acyl-CoA dehydrogenase: BPP2810; acyl-CoA dehydrogenase: BPP3661.
22. trans-Hex-2-enoyl-CoA <=> (S)-Hydroxyhexanoyl-CoA. (S)-Hydroxyhexanoyl-CoA <=> trans-Hex-2-enoyl-CoA + H2O (R04749, EC 4.2.1.17). Catalysed by enoyl-CoA hydratase: BPP4144; 3-hydroxyacyl-CoA dehydrogenase / enoyl-CoA hydratase / 3-hydroxybutyryl-CoA epimerase: BPP2343.
23. (S)-Hydroxyhexanoyl-CoA <=> 3-Oxohexanoyl-CoA. (S)-Hydroxyhexanoyl-CoA + NAD+ <=> 3-Oxohexanoyl-CoA + NADH + H+ (R04748, EC 1.1.1.35). Catalysed by 3-hydroxyacyl-CoA dehydrogenase / enoyl-CoA hydratase / 3-hydroxybutyryl-CoA epimerase: BPP2343; 3-hydroxyacyl-CoA dehydrogenase: BPP2341, BPP4217.
24. 3-Oxohexanoyl-CoA <=> Butanoyl-CoA + Acetyl-CoA. Acetyl-CoA + Butanoyl-CoA <=> CoA + 3-Oxohexanoyl-CoA (R01177, EC 2.3.1.9). Catalysed by acetyl-CoA C-acetyltransferase: BPP0541, BPP0572, BPP0608, BPP0658, BPP1744, BPP2344, BPP2819, BPP3146, BPP3805, BPP4216, BPP4361.
25. Butanoyl-CoA <=> Crotonoyl-CoA. Butanoyl-CoA + FAD <=> FADH2 + Crotonoyl-CoA (R01175, EC 1.3.8.7, 1.3.99.-). Catalysed by acyl-CoA dehydrogenase: BPP2810; acyl-CoA dehydrogenase: BPP3661.
26. Crotonoyl-CoA <=> (S)-3-Hydroxybutanoyl-CoA. (S)-3-Hydroxybutanoyl-CoA <=> Crotonoyl-CoA + H2O (R03026, EC 4.2.1.150, 4.2.1.17). Catalysed by enoyl-CoA hydratase: BPP4144; short-chain-enoyl-CoA hydratase: BPP2105; 3-hydroxyacyl-CoA dehydrogenase / enoyl-CoA hydratase / 3-hydroxybutyryl-CoA epimerase: BPP2343.
27. (S)-3-Hydroxybutanoyl-CoA <=> Acetoacetyl-CoA. (S)-3-Hydroxybutanoyl-CoA + NAD+ <=> Acetoacetyl-CoA + NADH + H+ (R01975, EC 1.1.1.35). Catalysed by 3-hydroxyacyl-CoA dehydrogenase / enoyl-CoA hydratase / 3-hydroxybutyryl-CoA epimerase: BPP2343; 3-hydroxyacyl-CoA dehydrogenase: BPP2341, BPP4217.
28. Acetoacetyl-CoA <=> Acetyl-CoA. 2 Acetyl-CoA <=> CoA + Acetoacetyl-CoA (R00238, EC 2.3.1.9). Catalysed by acetyl-CoA C-acetyltransferase: BPP0541, BPP0572, BPP0608, BPP0658, BPP1744, BPP2344, BPP2819, BPP3146, BPP3805, BPP4216, BPP4361.

## Citrate cycle (TCA cycle, Krebs cycle) (module M00009, complete in this genome)
1. Acetyl-CoA + Oxaloacetate <=> Citrate. Citrate + CoA <=> Acetyl-CoA + H2O + Oxaloacetate (R00351, EC 2.3.3.1, 2.3.3.5). Catalysed by citrate synthase: gltA (BPP3225); 2-methylcitrate synthase: prpC (BPP3234).
2. Citrate <=> Isocitrate. Citrate <=> cis-Aconitate + H2O (R01325, EC 4.2.1.3). Catalysed by aconitate hydratase 2 / 2-methylisocitrate dehydratase: acnB (BPP2400); aconitate hydratase A / 2-methylisocitrate dehydratase: acnA (BPP1126), acnA (BPP2394). Then: Isocitrate <=> cis-Aconitate + H2O (R01900, EC 4.2.1.3). Catalysed by aconitate hydratase 2 / 2-methylisocitrate dehydratase: acnB; aconitate hydratase A / 2-methylisocitrate dehydratase: acnA. Alternatively: Citrate <=> Isocitrate (R01324, EC 4.2.1.3). Catalysed by aconitate hydratase 2 / 2-methylisocitrate dehydratase: acnB; aconitate hydratase A / 2-methylisocitrate dehydratase: acnA.
3. Isocitrate <=> 2-Oxoglutarate. Isocitrate + NADP+ <=> Oxalosuccinate + NADPH + H+ (R01899, EC 1.1.1.42). Catalysed by isocitrate dehydrogenase: icd (BPP3475). Then: Oxalosuccinate <=> 2-Oxoglutarate + CO2 (R00268, EC 1.1.1.42). Catalysed by isocitrate dehydrogenase: icd. Alternatively: Isocitrate + NADP+ <=> 2-Oxoglutarate + CO2 + NADPH + H+ (R00267, EC 1.1.1.42). Catalysed by isocitrate dehydrogenase: icd.
4. 2-Oxoglutarate + Enzyme N6-(lipoyl)lysine => [Dihydrolipoyllysine-residue succinyltransferase] S-succinyldihydrolipoyllysine. 2-Oxoglutarate + Thiamin diphosphate <=> 3-Carboxy-1-hydroxypropyl-ThPP + CO2 (R00621, EC 1.2.4.2). Catalysed by 2-oxoglutarate dehydrogenase E1 component: odhA (BPP3217). Then: 3-Carboxy-1-hydroxypropyl-ThPP + Enzyme N6-(lipoyl)lysine <=> [Dihydrolipoyllysine-residue succinyltransferase] S-succinyldihydrolipoyllysine + Thiamin diphosphate (R03316, EC 1.2.4.2). Catalysed by 2-oxoglutarate dehydrogenase E1 component: odhA. Alternatively: 2-Oxoglutarate + Enzyme N6-(lipoyl)lysine <=> [Dihydrolipoyllysine-residue succinyltransferase] S-succinyldihydrolipoyllysine + CO2 (R01700, EC 1.2.4.2). Catalysed by 2-oxoglutarate dehydrogenase E1 component: odhA.
5. [Dihydrolipoyllysine-residue succinyltransferase] S-succinyldihydrolipoyllysine => Succinyl-CoA + Enzyme N6-(dihydrolipoyl)lysine. Succinyl-CoA + Enzyme N6-(dihydrolipoyl)lysine <=> CoA + [Dihydrolipoyllysine-residue succinyltransferase] S-succinyldihydrolipoyllysine (R02570, EC 2.3.1.61). Catalysed by 2-oxoglutarate dehydrogenase E2 component (dihydrolipoamide succinyltransferase): odhB (BPP3216).
6. Enzyme N6-(dihydrolipoyl)lysine <=> Enzyme N6-(lipoyl)lysine. Enzyme N6-(dihydrolipoyl)lysine + NAD+ <=> Enzyme N6-(lipoyl)lysine + NADH + H+ (R07618, EC 1.8.1.4). Catalysed by dihydrolipoyl dehydrogenase: lpdA (BPP1464), BPP3047, odhL (BPP3215).
7. Succinyl-CoA <=> Succinate. ATP + Succinate + CoA <=> ADP + Orthophosphate + Succinyl-CoA (R00405, EC 6.2.1.5). Catalysed by succinyl-CoA synthetase alpha subunit: sucD (BPP2639); succinyl-CoA synthetase beta subunit: sucC (BPP2638). Alternatively: Succinyl-CoA + Acetate <=> Acetyl-CoA + Succinate (R10343, EC 2.8.3.18). Catalysed by succinyl-CoA:acetate CoA-transferase: BPP2411.
8. Succinate <=> Fumarate. Quinone + Succinate <=> Hydroquinone + Fumarate (R02164, EC 1.3.5.1). Catalysed by succinate dehydrogenase flavoprotein subunit: sdhA (BPP3228); succinate dehydrogenase iron-sulfur subunit: sdhB (BPP3227); succinate dehydrogenase cytochrome b subunit: sdhC (BPP3230); succinate dehydrogenase membrane anchor subunit: sdhD (BPP3229).
9. Fumarate <=> (S)-Malate. (S)-Malate <=> Fumarate + H2O (R01082, EC 4.2.1.2). Catalysed by fumarate hydratase, class I: BPP3646; fumarate hydratase subunit alpha: BPP0353; fumarate hydratase subunit beta: BPP0352; fumarate hydratase, class II: fumC (BPP3619).
10. (S)-Malate <=> Oxaloacetate. (S)-Malate + NAD+ <=> Oxaloacetate + NADH + H+ (R00342, EC 1.1.1.37). Catalysed by malate dehydrogenase: mdH (BPP3232).

## De novo purine biosynthesis, PRPP + glutamine => IMP (module M00048, complete in this genome)
1. 5-Phospho-alpha-D-ribose 1-diphosphate + L-Glutamine <=> 5-Phosphoribosylamine. 5-Phosphoribosylamine + Diphosphate + L-Glutamate <=> L-Glutamine + 5-Phospho-alpha-D-ribose 1-diphosphate + H2O (R01072, EC 2.4.2.14). Catalysed by amidophosphoribosyltransferase: purF (BPP1522).
2. 5-Phosphoribosylamine <=> 5'-Phosphoribosylglycinamide. ATP + 5-Phosphoribosylamine + Glycine <=> ADP + Orthophosphate + 5'-Phosphoribosylglycinamide (R04144, EC 6.3.4.13). Catalysed by phosphoribosylamine---glycine ligase: purD (BPP2421).
3. 5'-Phosphoribosylglycinamide <=> 5'-Phosphoribosyl-N-formylglycinamide. 10-Formyltetrahydrofolate + 5'-Phosphoribosylglycinamide <=> Tetrahydrofolate + 5'-Phosphoribosyl-N-formylglycinamide (R04325, EC 2.1.2.2). Catalysed by phosphoribosylglycinamide formyltransferase 1: purN (BPP1986). Alternatively: Formate + ATP + 5'-Phosphoribosylglycinamide <=> ADP + Orthophosphate + 5'-Phosphoribosyl-N-formylglycinamide (R06974, EC 6.3.1.21). Catalysed by phosphoribosylglycinamide formyltransferase 2: purT (BPP4027).
4. 5'-Phosphoribosyl-N-formylglycinamide <=> 2-(Formamido)-N1-(5'-phosphoribosyl)acetamidine. ATP + 5'-Phosphoribosyl-N-formylglycinamide + L-Glutamine + H2O <=> ADP + Orthophosphate + 2-(Formamido)-N1-(5'-phosphoribosyl)acetamidine + L-Glutamate (R04463, EC 6.3.5.3). Catalysed by phosphoribosylformylglycinamidine synthase: purL (BPP1242).
5. 2-(Formamido)-N1-(5'-phosphoribosyl)acetamidine <=> Aminoimidazole ribotide. ATP + 2-(Formamido)-N1-(5'-phosphoribosyl)acetamidine <=> ADP + Orthophosphate + Aminoimidazole ribotide (R04208, EC 6.3.3.1). Catalysed by phosphoribosylformylglycinamidine cyclo-ligase: purM (BPP3625).
6. Aminoimidazole ribotide <=> 5-Carboxyamino-1-(5-phospho-D-ribosyl)imidazole. ATP + Aminoimidazole ribotide + HCO3- <=> ADP + Orthophosphate + 5-Carboxyamino-1-(5-phospho-D-ribosyl)imidazole (R07404, EC 6.3.4.18). Catalysed by 5-(carboxyamino)imidazole ribonucleotide synthase: purK (BPP1199).
7. 5-Carboxyamino-1-(5-phospho-D-ribosyl)imidazole <=> 1-(5-Phospho-D-ribosyl)-5-amino-4-imidazolecarboxylate (R07405, EC 5.4.99.18). Catalysed by 5-(carboxyamino)imidazole ribonucleotide mutase: purE (BPP1198).
8. 1-(5-Phospho-D-ribosyl)-5-amino-4-imidazolecarboxylate <=> 1-(5'-Phosphoribosyl)-5-amino-4-(N-succinocarboxamide)-imidazole. ATP + 1-(5-Phospho-D-ribosyl)-5-amino-4-imidazolecarboxylate + L-Aspartate <=> ADP + Orthophosphate + 1-(5'-Phosphoribosyl)-5-amino-4-(N-succinocarboxamide)-imidazole (R04591, EC 6.3.2.6). Catalysed by phosphoribosylaminoimidazole-succinocarboxamide synthase: purC (BPP1194).
9. 1-(5'-Phosphoribosyl)-5-amino-4-(N-succinocarboxamide)-imidazole <=> 1-(5'-Phosphoribosyl)-5-amino-4-imidazolecarboxamide. 1-(5'-Phosphoribosyl)-5-amino-4-(N-succinocarboxamide)-imidazole <=> Fumarate + 1-(5'-Phosphoribosyl)-5-amino-4-imidazolecarboxamide (R04559, EC 4.3.2.2). Catalysed by adenylosuccinate lyase: purB (BPP2506).
10. 1-(5'-Phosphoribosyl)-5-amino-4-imidazolecarboxamide <=> 1-(5'-Phosphoribosyl)-5-formamido-4-imidazolecarboxamide. 10-Formyltetrahydrofolate + 1-(5'-Phosphoribosyl)-5-amino-4-imidazolecarboxamide <=> Tetrahydrofolate + 1-(5'-Phosphoribosyl)-5-formamido-4-imidazolecarboxamide (R04560, EC 2.1.2.3). Catalysed by phosphoribosylaminoimidazolecarboxamide formyltransferase / IMP cyclohydrolase: purH (BPP3566).
11. 1-(5'-Phosphoribosyl)-5-formamido-4-imidazolecarboxamide <=> IMP. IMP + H2O <=> 1-(5'-Phosphoribosyl)-5-formamido-4-imidazolecarboxamide (R01127, EC 3.5.4.10). Catalysed by phosphoribosylaminoimidazolecarboxamide formyltransferase / IMP cyclohydrolase: purH.

## Valine/isoleucine biosynthesis, pyruvate => valine / 2-oxobutanoate => isoleucine (module M00019, complete in this genome)
1. Pyruvate <=> (S)-2-Acetolactate. (S)-2-Acetolactate + CO2 <=> 2 Pyruvate (R00226, EC 2.2.1.6). Catalysed by acetolactate synthase I/II/III large subunit: BPP0334, BPP0829, BPP1002, ilvG (BPP1210), ilvG (BPP1571), BPP3371, ilvI (BPP3437), BPP4381; acetolactate synthase I/III small subunit: ilvH (BPP3436).
2. (S)-2-Acetolactate <=> 3-Hydroxy-3-methyl-2-oxobutanoic acid (R05071, EC 1.1.1.86). Catalysed by ketol-acid reductoisomerase: ilvC (BPP3435).
3. 3-Hydroxy-3-methyl-2-oxobutanoic acid => (R)-2,3-Dihydroxy-3-methylbutanoate. (R)-2,3-Dihydroxy-3-methylbutanoate + NADP+ <=> 3-Hydroxy-3-methyl-2-oxobutanoic acid + NADPH + H+ (R04440, EC 1.1.1.86). Catalysed by ketol-acid reductoisomerase: ilvC.
  Alternative to steps 2-3: (S)-2-Acetolactate => (R)-2,3-Dihydroxy-3-methylbutanoate. (R)-2,3-Dihydroxy-3-methylbutanoate + NADP+ <=> (S)-2-Acetolactate + NADPH + H+ (R04439, EC 1.1.1.86). Catalysed by ketol-acid reductoisomerase: ilvC.
4. (R)-2,3-Dihydroxy-3-methylbutanoate <=> 3-Methyl-2-oxobutanoic acid. (R)-2,3-Dihydroxy-3-methylbutanoate <=> 3-Methyl-2-oxobutanoic acid + H2O (R04441, EC 4.2.1.9). Catalysed by dihydroxy-acid dehydratase: ilvD (BPP0429), ilvD (BPP1380), ilvD (BPP3770).
5. 3-Methyl-2-oxobutanoic acid <=> L-Valine. L-Valine + 2-Oxoglutarate <=> 3-Methyl-2-oxobutanoic acid + L-Glutamate (R01214, EC 2.6.1.42). Catalysed by branched-chain amino acid aminotransferase: BPP3341, ilvE (BPP3551).
6. New starting compound: 2-Oxobutanoate <=> (S)-2-Aceto-2-hydroxybutanoate. Pyruvate + 2-Oxobutanoate <=> (S)-2-Aceto-2-hydroxybutanoate + CO2 (R08648, EC 2.2.1.6). Catalysed by acetolactate synthase I/II/III large subunit: BPP0334, BPP0829, BPP1002, ilvG, BPP3371, ilvI, BPP4381; acetolactate synthase I/III small subunit: ilvH.
7. (S)-2-Aceto-2-hydroxybutanoate <=> (R)-3-Hydroxy-3-methyl-2-oxopentanoate (R05069, EC 1.1.1.86). Catalysed by ketol-acid reductoisomerase: ilvC.
8. (R)-3-Hydroxy-3-methyl-2-oxopentanoate => (R)-2,3-Dihydroxy-3-methylpentanoate. (R)-2,3-Dihydroxy-3-methylpentanoate + NADP+ <=> (R)-3-Hydroxy-3-methyl-2-oxopentanoate + NADPH + H+ (R05068, EC 1.1.1.86). Catalysed by ketol-acid reductoisomerase: ilvC.
9. (R)-2,3-Dihydroxy-3-methylpentanoate <=> (S)-3-Methyl-2-oxopentanoic acid. (R)-2,3-Dihydroxy-3-methylpentanoate <=> (S)-3-Methyl-2-oxopentanoic acid + H2O (R05070, EC 4.2.1.9). Catalysed by dihydroxy-acid dehydratase: ilvD.
10. (S)-3-Methyl-2-oxopentanoic acid <=> L-Isoleucine. L-Isoleucine + 2-Oxoglutarate <=> (S)-3-Methyl-2-oxopentanoic acid + L-Glutamate (R02199, EC 2.6.1.42). Catalysed by branched-chain amino acid aminotransferase: BPP3341, ilvE.

## Lysine biosynthesis, succinyl-DAP pathway, aspartate => lysine (module M00016, complete in this genome)
1. L-Aspartate <=> 4-Phospho-L-aspartate. ATP + L-Aspartate <=> ADP + 4-Phospho-L-aspartate (R00480, EC 2.7.2.4). Catalysed by aspartate kinase: ask (BPP2287).
2. 4-Phospho-L-aspartate <=> L-Aspartate 4-semialdehyde. L-Aspartate 4-semialdehyde + Orthophosphate + NADP+ <=> 4-Phospho-L-aspartate + NADPH + H+ (R02291, EC 1.2.1.11). Catalysed by aspartate-semialdehyde dehydrogenase: asd (BPP1945).
3. L-Aspartate 4-semialdehyde <=> (2S,4S)-4-Hydroxy-2,3,4,5-tetrahydrodipicolinate. L-Aspartate 4-semialdehyde + Pyruvate <=> (2S,4S)-4-Hydroxy-2,3,4,5-tetrahydrodipicolinate + H2O (R10147, EC 4.3.3.7). Catalysed by 4-hydroxy-tetrahydrodipicolinate synthase: BPP0103, dapA (BPP0679), dapA (BPP2260), BPP3108.
4. (2S,4S)-4-Hydroxy-2,3,4,5-tetrahydrodipicolinate <=> 2,3,4,5-Tetrahydrodipicolinate. 2,3,4,5-Tetrahydrodipicolinate + NAD+ + H2O <=> (2S,4S)-4-Hydroxy-2,3,4,5-tetrahydrodipicolinate + NADH + H+ (R04198, EC 1.17.1.8). Catalysed by 4-hydroxy-tetrahydrodipicolinate reductase: dapB (BPP3496). Alternatively: 2,3,4,5-Tetrahydrodipicolinate + NADP+ + H2O <=> (2S,4S)-4-Hydroxy-2,3,4,5-tetrahydrodipicolinate + NADPH + H+ (R04199, EC 1.17.1.8). Catalysed by 4-hydroxy-tetrahydrodipicolinate reductase: dapB.
5. 2,3,4,5-Tetrahydrodipicolinate <=> N-Succinyl-2-L-amino-6-oxoheptanedioate. Succinyl-CoA + 2,3,4,5-Tetrahydrodipicolinate + H2O <=> CoA + N-Succinyl-2-L-amino-6-oxoheptanedioate (R04365, EC 2.3.1.117). Catalysed by 2,3,4,5-tetrahydropyridine-2,6-dicarboxylate N-succinyltransferase: dapD (BPP1995).
6. N-Succinyl-2-L-amino-6-oxoheptanedioate <=> N-Succinyl-LL-2,6-diaminoheptanedioate. N-Succinyl-LL-2,6-diaminoheptanedioate + 2-Oxoglutarate <=> N-Succinyl-2-L-amino-6-oxoheptanedioate + L-Glutamate (R04475, EC 2.6.1.17). Catalysed by acetylornithine/N-succinyldiaminopimelate aminotransferase: argD (BPP2543), argM (BPP4365); N-succinyldiaminopimelate aminotransferase: dapC (BPP1996).
7. N-Succinyl-LL-2,6-diaminoheptanedioate <=> LL-2,6-Diaminoheptanedioate. N-Succinyl-LL-2,6-diaminoheptanedioate + H2O <=> Succinate + LL-2,6-Diaminoheptanedioate (R02734, EC 3.5.1.18). Catalysed by succinyl-diaminopimelate desuccinylase: BPP1295, dapE (BPP1994).
8. LL-2,6-Diaminoheptanedioate <=> meso-2,6-Diaminoheptanedioate (R02735, EC 5.1.1.7). Catalysed by diaminopimelate epimerase: dapF (BPP0189).
9. meso-2,6-Diaminoheptanedioate <=> L-Lysine. meso-2,6-Diaminoheptanedioate <=> L-Lysine + CO2 (R00451, EC 4.1.1.20). Catalysed by diaminopimelate decarboxylase: lysA (BPP0068).

## Heme biosynthesis, plants and bacteria, glutamate => heme (module M00121, complete in this genome)
1. L-Glutamate <=> L-Glutamyl-tRNA(Glu). tRNA(Glu) + L-Glutamate + ATP <=> L-Glutamyl-tRNA(Glu) + Diphosphate + AMP (R05578, EC 6.1.1.17). Catalysed by glutamyl-tRNA synthetase: gltX (BPP3898).
2. L-Glutamyl-tRNA(Glu) <=> (S)-4-Amino-5-oxopentanoate. L-Glutamyl-tRNA(Glu) + NADPH + H+ <=> (S)-4-Amino-5-oxopentanoate + tRNA(Glu) + NADP+ (R04109, EC 1.2.1.70). Catalysed by glutamyl-tRNA reductase: hemA (BPP0381).
3. (S)-4-Amino-5-oxopentanoate <=> 5-Aminolevulinate. 5-Aminolevulinate <=> (S)-4-Amino-5-oxopentanoate (R02272, EC 5.4.3.8). Catalysed by glutamate-1-semialdehyde 2,1-aminomutase: hemL (BPP3936).
4. 5-Aminolevulinate <=> Porphobilinogen. 2 5-Aminolevulinate <=> Porphobilinogen + 2 H2O (R00036, EC 4.2.1.24). Catalysed by porphobilinogen synthase: hemB (BPP0063).
5. Porphobilinogen <=> Hydroxymethylbilane. 4 Porphobilinogen + H2O <=> Hydroxymethylbilane + 4 Ammonia (R00084, EC 2.5.1.61). Catalysed by hydroxymethylbilane synthase: HemC (BPP2642).
6. Hydroxymethylbilane <=> Uroporphyrinogen III. Hydroxymethylbilane <=> Uroporphyrinogen III + H2O (R03165, EC 4.2.1.75). Catalysed by uroporphyrinogen-III synthase: BPP2643.
7. Uroporphyrinogen III <=> Coproporphyrinogen III. Uroporphyrinogen III <=> Coproporphyrinogen III + 4 CO2 (R03197, EC 4.1.1.37). Catalysed by uroporphyrinogen decarboxylase: hemE (BPP4132).
8. Coproporphyrinogen III <=> Protoporphyrinogen IX. Coproporphyrinogen III + Oxygen <=> Protoporphyrinogen IX + 2 CO2 + 2 H2O (R03220, EC 1.3.3.3). Catalysed by coproporphyrinogen III oxidase: hemF (BPP2420). Alternatively: Coproporphyrinogen III + 2 S-Adenosyl-L-methionine <=> Protoporphyrinogen IX + 2 CO2 + 2 L-Methionine + 2 5'-Deoxyadenosine (R06895, EC 1.3.98.3). Catalysed by oxygen-independent coproporphyrinogen III oxidase: hemN (BPP1960).
9. Protoporphyrinogen IX <=> Protoporphyrin. Reaction R03222 or R09489 or R12605. No gene is listed for this step.
10. Protoporphyrin <=> Heme. Protoporphyrin + Fe2+ <=> Heme + 2 H+ (R00310, EC 4.98.1.1). Catalysed by protoporphyrin/coproporphyrin ferrochelatase: hemH (BPP3489).

## Histidine biosynthesis, PRPP => histidine (module M00026, complete in this genome)
1. 5-Phospho-alpha-D-ribose 1-diphosphate <=> 1-(5-Phospho-D-ribosyl)-ATP. 1-(5-Phospho-D-ribosyl)-ATP + Diphosphate <=> ATP + 5-Phospho-alpha-D-ribose 1-diphosphate (R01071, EC 2.4.2.17). Catalysed by ATP phosphoribosyltransferase: hisG (BPP4266); ATP phosphoribosyltransferase regulatory subunit: BPP2845.
2. 1-(5-Phospho-D-ribosyl)-ATP <=> Phosphoribosyl-AMP. 1-(5-Phospho-D-ribosyl)-ATP + H2O <=> Phosphoribosyl-AMP + Diphosphate (R04035, EC 3.6.1.31). Catalysed by phosphoribosyl-ATP pyrophosphohydrolase: hisE (BPP4274).
3. Phosphoribosyl-AMP <=> 5-(5-Phospho-D-ribosylaminoformimino)-1-(5-phosphoribosyl)-imidazole-4-carboxamide. Phosphoribosyl-AMP + H2O <=> 5-(5-Phospho-D-ribosylaminoformimino)-1-(5-phosphoribosyl)-imidazole-4-carboxamide (R04037, EC 3.5.4.19). Catalysed by phosphoribosyl-AMP cyclohydrolase: hisI (BPP4273).
